AGORA2 Sarcina nov ERR2221238, a genome-scale metabolic model of Sarcina nov ERR2221238: subsystems with one or two reactions

Aminobenzoate degradation
- 4-nitrophenyl phosphate(2-) + H2O -> H+ + phosphate + 4-Hydroxynitrobenzene, p-Nitrophenol in the cytosol. 4-Nitrophenyl phosphate phosphohydrolase (EC 3.1.3.1, 3.1.3.2, 3.1.3.41), encoded by ERR2221238.contigs.RAST.CDS.3018 or ERR2221238.contigs.RAST.CDS.1042 or ERR2221238.contigs.RAST.CDS.1043.

Biotin metabolism
- Biotinyl-5-AMP + Diphosphate -> ATP + Biotin + H+ in the cytosol. biotin-[acetyl-CoA-carboxylase] ligase, irreversible (EC 6.2.1.11, 6.3.4.9, 6.3.4.10, 6.3.4.11, 6.3.4.15), encoded by ERR2221238.contigs.RAST.CDS.3371.
- Holocarboxylase (biotin covalent bound to Lys residue of apoC) + ATP + Bicarbonate -> ADP + Carboxybiotin-carboxyl-carrier protein + H+ + phosphate in the cytosol. biotin-carboxyl-carrier-protein:carbon-dioxide ligase (ADP-forming), encoded by ERR2221238.contigs.RAST.CDS.3319 and ERR2221238.contigs.RAST.CDS.3371 and ERR2221238.contigs.RAST.CDS.3321 and ERR2221238.contigs.RAST.CDS.3371.

Benzoate degradation
- 2-Carboxy-2,5-dihydro-5-oxofuran-2-acetate + H+ -> 5-Oxo-4,5-dihydrofuran-2-acetate + CO2 in the cytosol. 4-carboxymuconolactone decarboxylase (EC 4.1.1.44), encoded by ERR2221238.contigs.RAST.CDS.987.

Others
- NG,NG-Dimethyl-L-arginine + H2O <-> L-citrulline + Dimethylamine in the cytosol. NG,NG-Dimethyl-L-arginine dimethylamidohydrolase (EC 3.5.3.18), encoded by ERR2221238.contigs.RAST.CDS.206.
- H2O + Peptide-L-methionine + Oxidized thioredoxin <-> Peptide-L-methionine (R)-S-oxide + Reduced thioredoxin in the cytosol. Peptide-methionine thioredoxin-disulfide S-oxidoreductase, encoded by ERR2221238.contigs.RAST.CDS.1342.

Sulfur metabolism
- 3 Oxidized ferredoxin + 3 H2O + Hydrogen sulfide <-> 3 Reduced ferredoxin + 2 H+ + Sulfite in the cytosol. Sulfite reductase (ferredoxin) (EC 1.8.7.1), encoded by ERR2221238.contigs.RAST.CDS.3712.
- H+ + NADPH + Oxidized thioredoxin <-> NADP+ + Reduced thioredoxin in the cytosol. Thioredoxin reductase (EC 1.8.1.9), encoded by ERR2221238.contigs.RAST.CDS.573.

Nucleotide sugar metabolism
- dTTP + D-Glucose 1-phosphate + H+ -> dTDP-glucose(2-) + Diphosphate in the cytosol. Glucose-1-Phosphate Thymidylyltransferase (EC 2.7.7.24), encoded by ERR2221238.contigs.RAST.CDS.2289.
- dTDP-glucose(2-) -> dTDP-4-dehydro-6-deoxy-alpha-D-glucose(2-) + H2O in the cytosol. DTDPglucose 4, 6-Dehydratase (EC 4.2.1.46), encoded by ERR2221238.contigs.RAST.CDS.2292 or ERR2221238.contigs.RAST.CDS.1205.

Lipopolysaccharide biosynthesis
- phosphate + Sucrose <-> D-Fructose + D-Glucose 1-phosphate in the cytosol. Glucosyltransferase IV, reversible (EC 2.4.1.-), encoded by ERR2221238.contigs.RAST.CDS.3528.
- dTDP-4-dehydro-6-deoxy-L-mannose(2-) + H+ + NADPH <-> dTDP-L-rhamnose + NADP+ in the cytosol. dTDP-4-dehydrorhamnose reductase, reversible (EC 1.1.1.133), encoded by ERR2221238.contigs.RAST.CDS.2291.

tRNA Charging
- L-Glutamyl-tRNA(Glu) + H+ + NADPH -> L-Glutamate 1-semialdehyde + NADP+ + tRNA (Glu) in the cytosol. glutamyl-tRNA reductase (EC 1.2.1.70), encoded by ERR2221238.contigs.RAST.CDS.629.
- ATP + L-glutamate + tRNA (Glu) -> AMP + L-Glutamyl-tRNA(Glu) + Diphosphate in the cytosol. Glutamyl-tRNA synthetase (EC 6.1.1.17), encoded by ERR2221238.contigs.RAST.CDS.1054.

Tetrahydrobiopterin metabolism
- GTP + H2O -> 7,8-dihydroneopterin 3-triphosphate(4-) + Formate + H+ in the cytosol. GTP Cyclohydrolase I (EC 3.5.4.16), encoded by ERR2221238.contigs.RAST.CDS.787.

Miscellaneous
- CO2 + H2O <-> H+ + Bicarbonate in the cytosol. Carboxylic Acid Dissociation (EC 4.2.1.1), encoded by ERR2221238.contigs.RAST.CDS.3148 or ERR2221238.contigs.RAST.CDS.151.

Biosynthesis of siderophore group nonribosomal peptides
- H2O + Isochorismate -> 2,3-Dihydro-2,3-dihydroxybenzoate + Pyruvate in the cytosol. isochorismatase (EC 3.3.2.1), encoded by ERR2221238.contigs.RAST.CDS.3234.

Squalene and cholesterol synthesis
- Isopentenyl diphosphate <-> Dimethylallyl diphosphate in the cytosol. Isopentenyl-Diphosphate D-Isomerase (EC 5.3.3.2), encoded by ERR2221238.contigs.RAST.CDS.3296 or ERR2221238.contigs.RAST.CDS.1774.

Nitrogen metabolism
- NADH + 2 Nitric oxide + 2 O2 -> H+ + NAD+ + 2 Nitrate in the cytosol. nitric oxide dioxygenase (EC 1.14.12.17), encoded by ERR2221238.contigs.RAST.CDS.2198.
- NADPH + 2 Nitric oxide + 2 O2 -> H+ + NADP+ + 2 Nitrate in the cytosol. nitric oxide dioxygenase (EC 1.14.12.17), encoded by ERR2221238.contigs.RAST.CDS.2198.

Oxidative phosphorylation
- H2O + Diphosphate -> H+ + 2 phosphate in the cytosol. Inorganic Diphosphatase (EC 3.6.1.1), encoded by ERR2221238.contigs.RAST.CDS.2611.

Selenoamino acid metabolism
- ATP + H2O + Selenide -> AMP + phosphate + Selenophosphate in the cytosol. Selenophosphate Synthase (EC 2.7.9.3), encoded by ERR2221238.contigs.RAST.CDS.3179.

ROS detoxification
- 2 H+ + 2 superoxide -> Hydrogen peroxide + O2 in the cytosol. Superoxide Dismutase (EC 1.15.1.1), encoded by ERR2221238.contigs.RAST.CDS.213.
- Hydrogen peroxide + Reduced thioredoxin -> 2 H2O + Oxidized thioredoxin in the cytosol. hydrogen peroxide reductase (thioredoxin) (EC 1.11.1.7), encoded by ERR2221238.contigs.RAST.CDS.574 or ERR2221238.contigs.RAST.CDS.3443.